Terpenoid backbone biosynthesis in Salmonella enterica subsp enterica serovar Enteritidis str SL913
Subsystem of AGORA2 Salmonella enterica subsp enterica serovar Enteritidis str SL913, a genome-scale metabolic model of Salmonella enterica subsp enterica serovar Enteritidis str SL913, version 2.01. It holds 19 reactions and 18 genes.

reaction | equation | compartment | EC | gene rule | PMID
DXPS: 1-deoxy-D-xylulose 5-phosphate synthase | Glyceraldehyde 3-phosphate + proton + Pyruvate → Carbon dioxide + 1-deoxy-D-xylulose 5-phosphate | cytosol | 4.1.3.37 | 925133.3.714.peg | -
DXPRIr: 1-deoxy-D-xylulose reductoisomerase, reversible | 1-deoxy-D-xylulose 5-phosphate + proton + Nicotinamide adenine dinucleotide phosphate - reduced ⇌ 2-C-methyl-D-erythritol 4-phosphate + Nicotinamide adenine dinucleotide phosphate | cytosol | 1.1.1.267 | SEEEL913_RS26685 or WP_000811903.1 | -
MEPCT: 2-C-methyl-D-erythritol 4-phosphate cytidylyltransferase | 2-C-methyl-D-erythritol 4-phosphate + CTP + proton → 4-(cytidine 5-diphospho)-2-C-methyl-D-erythritol + Diphosphate | cytosol | 2.7.7.60 | SEEEL913_RS35520 or WP_000741653.1 | -
CDPMEK: 4-(cytidine 5-diphospho)-2-C-methyl-D-erythritol kinase | 4-(cytidine 5-diphospho)-2-C-methyl-D-erythritol + ATP → 2-phospho-4-(cytidine 5-diphospho)-2-C-methyl-D-erythritol + ADP + proton | cytosol | 2.7.1.148 | SEEEL913_RS45685 | -
MECDPS: 2-C-methyl-D-erythritol 2,4-cyclodiphosphate synthase | 2-phospho-4-(cytidine 5-diphospho)-2-C-methyl-D-erythritol → 2-C-methyl-D-erythritol 2,4-cyclodiphosphate + CMP | cytosol | 4.6.1.12 | SEEEL913_RS35525 or WP_001219253.1 | -
MECDPDH2: 2C-methyl-D-erythritol 2,4 cyclodiphosphate dehydratase | 2-C-methyl-D-erythritol 2,4-cyclodiphosphate + Nicotinamide adenine dinucleotide - reduced → 1-hydroxy-2-methyl-2-(E)-butenyl 4-diphosphate + Water + Nicotinamide adenine dinucleotide | cytosol | 1.17.7.1 | SEEEL913_RS28765 | -
DMPPS: 1-hydroxy-2-methyl-2-(E)-butenyl 4-diphosphate reductase (dmpp) | 1-hydroxy-2-methyl-2-(E)-butenyl 4-diphosphate + proton + Nicotinamide adenine dinucleotide - reduced → Dimethylallyl diphosphate + Water + Nicotinamide adenine dinucleotide | cytosol | 1.17.1.2 | SEEEL913_RS39955 or WP_001166428.1 | -
DMADPMAT: Dimethylallyl-diphosphate:aspulvinone-E dimethylallyltransferase | Aspulvinone E + 2 Dimethylallyl diphosphate ⇌ Aspulvinone H + 2 Diphosphate | cytosol | - | SEEEL913_RS25995 | -
DMPPS2r: 4-hydroxy-3-methylbut-2-enyl diphosphate reductase (NADP), reversible | 1-hydroxy-2-methyl-2-(E)-butenyl 4-diphosphate + proton + Nicotinamide adenine dinucleotide phosphate - reduced ⇌ Dimethylallyl diphosphate + Water + Nicotinamide adenine dinucleotide phosphate | cytosol | 1.17.1.2 | WP_001166428.1 or SEEEL913_RS39955 | -
LCNGDMAT: dimethylallyl-diphosphate:leachianone-G 2-dimethylallyltransferase | Dimethylallyl diphosphate + Leachianone G ⇌ Diphosphate + Sophoraflavanone G | cytosol | - | SEEEL913_RS36100 | -
NGNDMAT: dimethylallyl-diphosphate:naringenin 8-dimethylallyltransferase | Dimethylallyl diphosphate + Naringenin ⇌ Flavaprenin + Diphosphate | cytosol | - | WP_000139637.1 or SEEEL913_RS28165 | -
IPDPS: 1-hydroxy-2-methyl-2-(E)-butenyl 4-diphosphate reductase (ipdp) | 1-hydroxy-2-methyl-2-(E)-butenyl 4-diphosphate + proton + Nicotinamide adenine dinucleotide - reduced → Water + Isopentenyl diphosphate + Nicotinamide adenine dinucleotide | cytosol | 1.17.1.2 | WP_001166428.1 or SEEEL913_RS39955 | -
GGTT: geranylgeranyltranstransferase | 2-trans,6-trans,10-trans-geranylgeranyl diphosphate(3-) + Isopentenyl diphosphate → all-trans-Pentaprenyl diphosphate + Diphosphate | cytosol | 2.5.1.81 | SEEEL913_RS43005 or WP_001047354.1 | -
PPTT: trans-pentaprenyltranstransferase | Isopentenyl diphosphate + all-trans-Pentaprenyl diphosphate → all-trans-Hexaprenyl diphosphate + Diphosphate | cytosol | 2.5.1.90 | SEEEL913_RS43005 or WP_001047354.1 | -
HEXTT: trans-hexaprenyltranstransferase | all-trans-Hexaprenyl diphosphate + Isopentenyl diphosphate → all-trans-Heptaprenyl diphosphate + Diphosphate | cytosol | 2.5.1.30 | WP_001047354.1 or SEEEL913_RS43005 | -
HETT: all-trans-Heptaprenyltransferase | all-trans-Heptaprenyl diphosphate + Isopentenyl diphosphate → all-trans-Octaprenyl diphosphate + Diphosphate | cytosol | 2.5.1.90 | SEEEL913_RS43005 or WP_001047354.1 | -
IPDPS2: isopentenyl-diphosphateNAD(P)+ oxidoreductase | 1-hydroxy-2-methyl-2-(E)-butenyl 4-diphosphate + proton + Nicotinamide adenine dinucleotide phosphate - reduced → Water + Isopentenyl diphosphate + Nicotinamide adenine dinucleotide phosphate | cytosol | 1.17.1.2 | WP_001166428.1 or SEEEL913_RS39955 | -
PCYSOR: S-prenyl-L-cysteine:oxygen oxidoreductase | Water + O2 + Prenyl-L-cysteine → L-cysteine + Hydrogen peroxide + Prenal | cytosol | - | WP_000051467.1 | -
SDPNPT: solanesyl-diphosphate:4-hydroxybenzoate nonaprenyltransferase | 4-hydroxybenzoate + all-trans-Nonaprenyl diphosphate; solanesyl diphosphate ⇌ Nonaprenyl-4-hydroxybenzoate + Diphosphate | cytosol | - | SEEEL913_RS25995 | -